Butanoate metabolism in Arabidopsis thaliana
Subsystem of manualGapfilling (sysbiolux/ISB705MetabolicNetworkModeling), a genome-scale metabolic model of Arabidopsis thaliana. It holds 5 reactions and 6 genes.

1. Acetyl-CoA:acetyl-CoA C-acetyltransferase (R00238_c)
   Acetoacetyl-CoA + CoA_c ⇌ 2 Acetyl-CoA  (unknownCompartment3)
   Genes: PKT4 [AT1G04710] or PKT3 [AT2G33150] or ACAT2 [AT5G48230] or KAT5 [AT5G48880]

2. Acetyl-CoA:acetyl-CoA C-acetyltransferase (R00238_m)
   2 Acetyl-CoA ⇌ Acetoacetyl-CoA + CoA_m  (unknownCompartment5)
   Genes: ACAT2 [AT5G48230]

3. Acetyl-CoA:acetyl-CoA C-acetyltransferase (R00238_x)
   Acetoacetyl-CoA + CoA_x ⇌ 2 Acetyl-CoA  (unknownCompartment8)
   Genes: ACAT2 [AT5G48230]

4. (S)-3-Hydroxybutanoyl-CoA:NADP+ oxidoreductase (R01976_c)
   Acetoacetyl-CoA + H+_c + NADPH ⇌ (S)-3-Hydroxybutanoyl-CoA + NADP+  (unknownCompartment3)
   Genes: AT3G15290

5. 2-Acetolactate pyruvate-lyase (carboxylating) (R03050_c)
   2-(alpha-Hydroxyethyl)thiamine diphosphate + Pyruvate_c → 2-Acetolactate + Thiamin diphosphate_c  (unknownCompartment3)
   Genes: CSR1 [AT3G48560]